Peptide metabolism in Bacillus amyloliquefaciens FZB42
Subsystem of AGORA2 Bacillus amyloliquefaciens FZB42, a genome-scale metabolic model of Bacillus amyloliquefaciens FZB42, version 2.01. It holds 18 reactions and 4 genes.

- L-alanyl-L-aspartate + H2O <=> L-alanine + L-aspartate in the cytosol. Hydrolysis of L-alanyl-L-aspartate (EC 3.4.11.23), encoded by (RBAM_RS03935 or map [RBAM_RS00820]) or RBAM_RS14535 or RBAM_RS11345. MetaNetX MNXR63966.
- L-alanyl-L-glutamine + H2O <=> L-alanine + L-glutamine in the cytosol. Hydrolysis of L-alanyl-L-glutamine (EC 3.4.11.23), encoded by (map [RBAM_RS00820] or RBAM_RS03935) or RBAM_RS14535 or RBAM_RS11345. MetaNetX MNXR63967.
- L-alanyl-L-glutamate + H2O <=> L-alanine + L-glutamate in the cytosol. Hydrolysis of L-alanyl-L-glutamate (EC 3.4.11.23), encoded by (map [RBAM_RS00820] or RBAM_RS03935) or RBAM_RS14535 or RBAM_RS11345. MetaNetX MNXR46338.
- L-alanylglycine + H2O <=> L-alanine + Glycine in the cytosol. Hydrolysis of L-alanylglycine (EC 3.4.11.23), encoded by (map [RBAM_RS00820] or RBAM_RS03935) or RBAM_RS14535 or RBAM_RS11345. MetaNetX MNXR63968.
- L-alanyl-L-histidine + H2O <=> L-alanine + L-histidine in the cytosol. Hydrolysis of L-alanyl-L-histidine (EC 3.4.11.23), encoded by (map [RBAM_RS00820] or RBAM_RS03935) or RBAM_RS14535 or RBAM_RS11345. MetaNetX MNXR63969.
- L-alanyl-L-leucine + H2O <=> L-alanine + L-leucine in the cytosol. Hydrolysis of L-alanyl-L-leucine (EC 3.4.11.23), encoded by (RBAM_RS03935 or map [RBAM_RS00820]) or RBAM_RS14535 or RBAM_RS11345. MetaNetX MNXR14387.
- L-alanyl-L-threonine + H2O <=> L-alanine + L-threonine in the cytosol. Hydrolysis of L-alanyl-L-threonine (EC 3.4.11.23), encoded by (map [RBAM_RS00820] or RBAM_RS03935) or RBAM_RS14535 or RBAM_RS11345. MetaNetX MNXR80879.
- H2O + L-methionyl-L-alanine <=> L-alanine + L-methionine in the cytosol. Hydrolysis of L-methionyl-L-alanine (EC 3.4.11.23), encoded by (RBAM_RS03935 or map [RBAM_RS00820]) or RBAM_RS14535 or RBAM_RS11345. MetaNetX MNXR80876.
- Glycyl-L-methionine + H2O <=> Glycine + L-methionine in the cytosol. Hydrolysis of Glycyl-L-methionine (EC 3.4.11.23), encoded by (map [RBAM_RS00820] or RBAM_RS03935) or RBAM_RS14535 or RBAM_RS11345. MetaNetX MNXR63965.
- Glycyl-L-asparagine + H2O <=> L-asparagine + Glycine in the cytosol. Hydrolysis of Glycyl-L-asparagine (EC 3.4.11.23), encoded by (RBAM_RS03935 or map [RBAM_RS00820]) or RBAM_RS14535 or RBAM_RS11345. MetaNetX MNXR63971.
- Glycyl-L-aspartate + H2O <=> L-aspartate + Glycine in the cytosol. Hydrolysis of Glycyl-L-aspartate (EC 3.4.11.23), encoded by (RBAM_RS03935 or map [RBAM_RS00820]) or RBAM_RS14535 or RBAM_RS11345. MetaNetX MNXR63975.
- Glycyl-L-glutamine + H2O <=> L-glutamine + Glycine in the cytosol. Hydrolysis of Glycyl-L-glutamine (EC 3.4.11.23), encoded by (RBAM_RS03935 or map [RBAM_RS00820]) or RBAM_RS14535 or RBAM_RS11345. MetaNetX MNXR63972.
- Glycyl-L-glutamate + H2O <=> L-glutamate + Glycine in the cytosol. Hydrolysis of Glycyl-L-glutamate (EC 3.4.11.23), encoded by (RBAM_RS03935 or map [RBAM_RS00820]) or RBAM_RS14535 or RBAM_RS11345. MetaNetX MNXR63973.
- Glycylleucine + H2O <=> Glycine + L-leucine in the cytosol. Hydrolysis of Glycylleucine (EC 3.4.11.2), encoded by (map [RBAM_RS00820] or RBAM_RS03935) or RBAM_RS14535 or RBAM_RS11345. MetaNetX MNXR100349.
- Glycylphenylalanine + H2O <=> Glycine + L-phenylalanine in the cytosol. Hydrolysis of Glycylphenylalanine (EC 3.4.11.2), encoded by (map [RBAM_RS00820] or RBAM_RS03935) or RBAM_RS14535 or RBAM_RS11345. MetaNetX MNXR100357.
- Glycylproline + H2O <=> Glycine + L-proline in the cytosol. Hydrolysis of Prolylglycine (EC 3.4.13.18), encoded by (RBAM_RS03935 or map [RBAM_RS00820]) or RBAM_RS14535 or RBAM_RS11345. MetaNetX MNXR100360.
- Glycyl-L-tyrosine + H2O <=> Glycine + L-tyrosine in the cytosol. Hydrolysis of Glycyl-L-tyrosine (EC 3.4.11.23), encoded by (RBAM_RS03935 or map [RBAM_RS00820]) or RBAM_RS14535 or RBAM_RS11345. MetaNetX MNXR29607.
- Gly-Cys + H2O => L-cysteine + Glycine in the cytosol. Gly-Cys aminopeptidase, encoded by (RBAM_RS03935 or map [RBAM_RS00820]) or RBAM_RS14535 or RBAM_RS11345. MetaNetX MNXR29604.